AGORA2 Acinetobacter baumannii OIFC098: Glycolysis/gluconeogenesis
Organism: Acinetobacter baumannii OIFC098
25 reactions and 32 genes.

1. alcohol dehydrogenase (ethanol) (ALCD2x), EC 1.1.1.1, 1.1.1.71
   Ethanol + Nicotinamide adenine dinucleotide <=> Acetaldehyde + proton + Nicotinamide adenine dinucleotide - reduced  (cytosol)
   Genes: ACIN5098_RS04865 or ACIN5098_RS05115 or ACIN5098_RS07760 or ACIN5098_RS08550
   Rhea 25293; KEGG R00754; MetaNetX MNXR95725

2. Aldehyde Dehydrogenase (Acetaldehyde, NAD) (ALDD2x), EC 1.2.1.3, 1.2.1.5
   Acetaldehyde + Water + Nicotinamide adenine dinucleotide => Acetate + 2 proton + Nicotinamide adenine dinucleotide - reduced  (cytosol)
   Genes: ACIN5098_RS11965 or ACIN5098_RS16435 or ACIN5098_RS06140 or ACIN5098_RS05130 or ACIN5098_RS13255
   Rhea 25297; KEGG R00710; MetaNetX MNXR95749

3. Acetyl Coenzyme A Synthetase (ACS), EC 6.2.1.1
   Acetate + ATP + Coenzyme A => Acetyl-CoA + AMP + Diphosphate  (cytosol)
   Genes: ACIN5098_RS07150
   Rhea 23179; KEGG R00235; MetaNetX MNXR95413

4. pyruvate dehydrogenase (dihydrolipoamide) reversible (PDHbr), EC 2.3.1.12
   S-Acetyldihydrolipoamide + Coenzyme A <=> Acetyl-CoA + dihydrolipoamide  (cytosol)
   Genes: ACIN5098_RS07240 or ACIN5098_RS12805
   MetaNetX MNXR55828

5. pyruvate dehydrogenase (dihydrolipoamide dehydrogenase) (PDHc), EC 1.8.1.4
   dihydrolipoamide + Nicotinamide adenine dinucleotide => proton + lipoamide + Nicotinamide adenine dinucleotide - reduced  (cytosol)
   Genes: ACIN5098_RS20220 or ACIN5098_RS07680 or ACIN5098_RS12810
   MetaNetX MNXR55548

6. Thiamin diphosphate carboxylase (THMPPC)
   Acetaldehyde + Thiamine diphosphate <=> Hydroxy ethyl Thiamin diphosphate  (cytosol)
   Genes: ACIN5098_RS16445
   MetaNetX MNXR73687

7. aldehyde dehydrogenase D glyceraldehyde NAD (ALDD8x)
   D-Glyceraldehyde + Water + Nicotinamide adenine dinucleotide => D-glycerate + 2 proton + Nicotinamide adenine dinucleotide - reduced  (cytosol)
   Genes: ACIN5098_RS11965 or ACIN5098_RS16435 or ACIN5098_RS06140 or ACIN5098_RS13255 or ACIN5098_RS05130

8. Enolase (ENO), EC 4.2.1.11
   D-Glycerate 2-phosphate <=> Water + Phosphoenolpyruvate  (cytosol)
   Genes: 903902.3.2945_3.peg
   Rhea 10167; KEGG R00658; MetaNetX MNXR97932

9. Pyruvate Kinase (PYK), EC 2.7.1.40
   ADP + proton + Phosphoenolpyruvate => ATP + Pyruvate  (cytosol)
   Rhea 18160; KEGG R00200; MetaNetX MNXR103371

10. L-Lactate Dehydrogenase (LDH_L), EC 1.1.1.27
   L-lactate + Nicotinamide adenine dinucleotide <=> proton + Nicotinamide adenine dinucleotide - reduced + Pyruvate  (cytosol)
   Genes: ACIN5098_RS15110
   Rhea 23447; KEGG R00703; MetaNetX MNXR101040

11. phosphoenolpyruvate synthase (PPS), EC 2.7.9.2
   ATP + Water + Pyruvate => AMP + 2 proton + Phosphoenolpyruvate + hydrogenphosphate  (cytosol)
   Genes: ACIN5098_RS17990
   MetaNetX MNXR4414

12. fructose-1-phosphate kinase (FRUK), EC 2.7.1.56
   ATP + D-Fructose 1-phosphate => ADP + D-Fructose 1,6-bisphosphate + proton  (cytosol)
   Genes: unknown gene and ACIN5098_RS18735
   MetaNetX MNXR2301

13. Fructose-Bisphosphate Aldolase (FBA), EC 4.1.2.13
   D-Fructose 1,6-bisphosphate <=> Dihydroxyacetone phosphate + Glyceraldehyde 3-phosphate  (cytosol)
   Genes: 903902.3.953_5.peg
   Rhea 14732; KEGG R01068; MetaNetX MNXR99459

14. Triose-Phosphate Isomerase (TPI), EC 5.3.1.1
   Dihydroxyacetone phosphate <=> Glyceraldehyde 3-phosphate  (cytosol)
   Genes: 903902.3.3353_45.peg
   KEGG R01015; MetaNetX MNXR104918

15. Glyceraldehyde-3-Phosphate Dehydrogenase (GAPD), EC 1.2.1.12, 1.2.1.59
   Glyceraldehyde 3-phosphate + Nicotinamide adenine dinucleotide + hydrogenphosphate <=> 3-Phospho-D-glyceroyl phosphate + proton + Nicotinamide adenine dinucleotide - reduced  (cytosol)
   Genes: 903902.3.1805_13.peg or 903902.3.321_11.peg
   Rhea 10303; KEGG R01061; MetaNetX MNXR100040

16. D-Glyceraldehyde-3-phosphate:NADP+ oxidoreductase(phosphorylating) (GAPD_NADP), EC 1.2.1.13, 1.2.1.59
   Glyceraldehyde 3-phosphate + Nicotinamide adenine dinucleotide phosphate + hydrogenphosphate <=> 3-Phospho-D-glyceroyl phosphate + proton + Nicotinamide adenine dinucleotide phosphate - reduced  (cytosol)
   Genes: 903902.3.1805_13.peg or 903902.3.2374_15.peg
   MetaNetX MNXR50925

17. Phosphoglycerate Kinase (PGK), EC 2.7.2.3
   3-Phospho-D-glycerate + ATP <=> 3-Phospho-D-glyceroyl phosphate + ADP  (cytosol)
   Genes: 903902.3.955_30.peg
   Rhea 14804; KEGG R01512; MetaNetX MNXR102538

18. Fructose-Bisphosphatase (FBP), EC 3.1.3.11
   D-Fructose 1,6-bisphosphate + Water => D-Fructose 6-phosphate + hydrogenphosphate  (cytosol)
   Genes: 903902.3.2312_8.peg
   MetaNetX MNXR99465

19. beta-D-Glucose 6-phosphate ketol-isomerase (G6PI3), EC 5.3.1.9
   beta-D-glucose 6-phosphate <=> D-Fructose 6-phosphate  (cytosol)
   Genes: ACIN5098_RS15135
   MetaNetX MNXR82946

20. Glucose-6-Phosphate Isomerase (PGI), EC 5.3.1.9
   D-Glucose 6-phosphate <=> D-Fructose 6-phosphate  (cytosol)
   Genes: 903902.3.2160_27.peg
   MetaNetX MNXR102535

21. Phosphoenolpyruvate Carboxykinase (GTP) (PEPCK), EC 4.1.1.32
   GTP + Oxaloacetate => Carbon dioxide + GDP + Phosphoenolpyruvate  (cytosol)
   Genes: 903902.3.2239_21.peg
   MetaNetX MNXR69652

22. Phosphofructokinase (PFK_2), EC 2.7.1.11
   ATP + D-Tagatose 6-phosphate => ADP + proton + D-Tagatose 1,6-biphosphate  (cytosol)
   Genes: ACIN5098_RS18735 and unknown gene
   MetaNetX MNXR4173

23. Phosphoglycerate Mutase (PGM), EC 5.4.2.1, 5.4.2.11, 5.4.2.12
   D-Glycerate 2-phosphate <=> 3-Phospho-D-glycerate  (cytosol)
   Genes: ACIN5098_RS21810
   Rhea 15904; KEGG R01518; MetaNetX MNXR102547

24. Phosphoglucomutase (PGMT), EC 5.4.2.2, 5.4.2.5, 5.4.2.8
   D-Glucose 1-phosphate <=> D-Glucose 6-phosphate  (cytosol)
   Genes: ACIN5098_RS21495
   KEGG R08639; MetaNetX MNXR102548

25. alpha-D-Glucose 6-phosphate ketol-isomerase (G6PI), EC 5.3.1.9
   D-Glucose 6-phosphate <=> beta-D-glucose 6-phosphate  (cytosol)
   Genes: ACIN5098_RS15135
   MetaNetX MNXR69084